AGORA 1.03 Bifidobacterium scardovii JCM 12489 = DSM 13734: Tryptophan metabolism
Organism: Bifidobacterium scardovii JCM 12489 = DSM 13734
10 reactions and 6 genes.

- 5-hydroxy-L-tryptophan + proton -> carbon dioxide + serotonin(1+) in the cytosol. 5-Hydroxy-L-Tryptophan Decarboxy-Lyase (EC 4.1.1.28), encoded by g.239975.CDS.1373.
- 5-hydroxykynurenine + proton -> 5-Hydroxykynurenamine + carbon dioxide in the cytosol. 5-Hydroxykynurenamine Decarboxy-Lyase (EC 4.1.1.28), encoded by g.239975.CDS.1373.
- chorismate + L-glutamine -> anthranilate + L-glutamate(1-) + proton + pyruvate in the cytosol. anthranilate synthase (EC 4.1.3.27), encoded by g.239975.CDS.1790 and g.239975.CDS.2175.
- anthranilate + 5-Phospho-alpha-D-ribose 1-diphosphate -> Diphosphate + N-(5-Phospho-D-ribosyl)anthranilate in the cytosol. anthranilate phosphoribosyltransferase (EC 2.4.2.18), encoded by g.239975.CDS.671.
- chorismate + Ammonium -> anthranilate + Water + proton + pyruvate in the cytosol. anthranilate synthase 2 (EC 4.1.3.27), encoded by g.239975.CDS.1790 and g.239975.CDS.2175.
- 1-(2-Carboxyphenylamino)-1-deoxy-D-ribulose 5-phosphate + proton -> C-(3-Indolyl)-glycerol 3-phosphate + carbon dioxide + Water in the cytosol. indole-3-glycerol-phosphate synthase (EC 4.1.1.48), encoded by g.239975.CDS.2000.
- C-(3-Indolyl)-glycerol 3-phosphate + L-serine -> Glyceraldehyde 3-phosphate + Water + L-tryptophan in the cytosol. tryptophan synthase (indoleglycerol phosphate) (EC 4.2.1.20), encoded by g.239975.CDS.2000 and g.239975.CDS.2283.
- proton + L-tryptophan -> carbon dioxide + tryptaminium in the cytosol. L-Tryptophan Decarboxy-Lyase (EC 4.1.1.28), encoded by g.239975.CDS.1373.
- C-(3-Indolyl)-glycerol 3-phosphate -> Glyceraldehyde 3-phosphate + Indole in the cytosol. tryptophan synthase (indoleglycerol phosphate) (EC 4.1.2.8, 4.2.1.20), encoded by g.239975.CDS.2000 and g.239975.CDS.2283.
- Indole + L-serine -> Water + L-tryptophan in the cytosol. tryptophan synthase (indole) (EC 4.2.1.122, 4.2.1.20), encoded by g.239975.CDS.2000 and g.239975.CDS.2283.